Clostridium nexile DSM 1787 (cgj-tang/MAMBO_MCMC_run): Starch and sucrose metabolism
Organism: [Clostridium] nexile DSM 1787
8 reactions and 4 genes.
The model file names no subsystems; reactions are grouped by the subsystem or pathway that their identifiers have in BiGG, VMH, KEGG or MetaCyc, so a group may be only a fragment of its pathway.

reaction | equation | compartment | EC | gene rule | PMID
1,4-beta-D-Glucan glucohydrolase | cellobiose + H2O -> 2 D-glucose | cytosol | 3.2.1.21 | 0000000.0.peg.324 [g19] | -
beta-glucosidase (methyl-alpha-D-glucoside) | H2O + alpha-Methyl-D-glucoside <-> D-glucose + methanol | cytosol | 3.2.1.21 | 0000000.0.peg.324 [g19] | -
beta-glucosidase | H2O + beta-Methylglucoside <-> D-glucose + methanol | cytosol | 3.2.1.21 | 0000000.0.peg.324 [g19] | -
1,4-beta-D-Glucan glucohydrolase, reversible | cellobiose + H2O <-> 2 beta D-glucose | cytosol | 3.2.1.21 | 0000000.0.peg.324 [g19] | -
Maltodextrin glucosidase (dextrin) | Dextrin + 5 H2O -> 6 D-glucose | cytosol | 3.2.1.20 | 0000000.0.peg.899 [g166] | -
Glycogen phosphorylase | Glycogen + H+ + phosphate <-> D-Glucose 1-phosphate + glycogen(n-1) | cytosol | 2.4.1.1 | 0000000.0.peg.1957 [g243] or 0000000.0.peg.896 [g244] | -
Isomaltose 6-alpha-D-glucanohydrolase | H2O + Isomaltose, Brachiose -> 2 D-glucose | cytosol | 3.2.1.10 | 0000000.0.peg.899 [g166] | -
alpha-glucosidase | H2O + Maltose -> 2 D-glucose | cytosol | 3.2.1.20 | 0000000.0.peg.899 [g166] | -